# Lysine degradation - Lacticaseibacillus paracasei BD-II
KEGG pathway lcs00310
Organism: Lacticaseibacillus paracasei BD-II (Prokaryotes > Bacteria > Bacilli > Lacticaseibacillus)
Genes are placed on KEGG's reference pathway by orthology. The organism may not use every step.
Class: Metabolism > Amino acid metabolism

## Reactions
5-Oxopentanoate <=> Glutarate. 5-Oxopentanoate + NAD+ + H2O <=> Glutarate + NADH + H+ (R02401, EC 1.2.1.20). Catalysed by succinate-semialdehyde dehydrogenase / glutarate-semialdehyde dehydrogenase: LCBD_2458.
Acetoacetyl-CoA => Acetyl-CoA. 2 Acetyl-CoA <=> CoA + Acetoacetyl-CoA (R00238, EC 2.3.1.9). Catalysed by acetyl-CoA C-acetyltransferase: atoB2 (LCBD_1983).
Enzyme N6-(dihydrolipoyl)lysine => Enzyme N6-(lipoyl)lysine. Enzyme N6-(dihydrolipoyl)lysine + NAD+ <=> Enzyme N6-(lipoyl)lysine + NADH + H+ (R07618, EC 1.8.1.4). Catalysed by dihydrolipoyl dehydrogenase: LCBD_1516, LCBD_1649.
